AGORA2 Ureaplasma urealyticum serovar 13 str ATCC 33698: Ubiquinone and other terpenoid-quinone biosynthesis
Organism: Ureaplasma urealyticum serovar 13 str ATCC 33698
5 reactions.

1. 2-octaprenyl-6-methoxyphenol hydroxylase (anaerobic) (OMPHHX3), EC 1.14.13.-
   2-Octaprenyl-6-methoxyphenol + 2 ATP + 3 H2O + NAD+ → 2-Octaprenyl-6-methoxy-1,4-benzoquinol + 2 ADP + 3 H+ + NADH + 2 phosphate  (cytosol)

2. 2-Octaprenyl-6-methoxy-benzoquinol methylase (OMBZLM), EC 2.1.1.201
   2-Octaprenyl-6-methoxy-1,4-benzoquinol + S-Adenosyl-L-methionine → 2-Octaprenyl-3-methyl-6-methoxy- 1,4-benzoquinol + S-Adenosyl-L-homocysteine + H+  (cytosol)

3. 2-Octaprenyl-3-methyl-6-methoxy-1,4-benzoquinol hydroxylase (anaerobic) (OMMBLHX3), EC 1.14.13.-
   2-Octaprenyl-3-methyl-6-methoxy- 1,4-benzoquinol + 2 ATP + 3 H2O + NAD+ → 2-Octaprenyl-3-methyl-5-hydroxy-6-methoxy-1,4-benzoquinol + 2 ADP + 3 H+ + NADH + 2 phosphate  (cytosol)

4. 3-Dimethylubiquinonol 3-methyltransferase (DMQMT), EC 2.1.1.64
   2-Octaprenyl-3-methyl-5-hydroxy-6-methoxy-1,4-benzoquinol + S-Adenosyl-L-methionine → S-Adenosyl-L-homocysteine + H+ + Ubiquinol-8  (cytosol)

5. 2-Octaprenylphenol hydroxylase (anaerobic) (OPHHX3)
   2-Octaprenylphenol + 2 ATP + 3 H2O + NAD+ → 2-Octaprenyl-6-hydroxyphenol + 2 ADP + 3 H+ + NADH + 2 phosphate  (cytosol)